Cardiolipin Biosynthesis CL(14:1(9Z)/14:1(11Z)/18:0/20:0) (SMP0009608, PW010466)

Organism: Saccharomyces cerevisiae
Category: Metabolic

Summary:
The biosynthesis of cardiolipin (CL) begins in the endoplasmic reticulum. Glycerone phosphate interacts with an NADPH resulting in the release of NADP and glycerol 3-phosphate. Glycerol 3-phosphate reacts with glycerol-3-phosphate O-acyltransferase resulting in the release of 1-acyl-sn-glycerol 3-phosphate (lysophosphatidic acid or LysoPA). The resulting compound reacts with an acyl-CoA via lysophosphatidate acyltransferase, resulting in the release of a phosphatidic acid (PA or 1,2-diacyl-sn-glycerol 3-phosphate). Phosphatidic acid is transported to the mitochondrial outer membrane. Once in, it gets transported into the mitochondrial inner membrane. The phosphatidic acid reacts with cytidine triphosphate through a phosphatidate cytidyltransferase resulting in the release of a CDP-diacylglycerol (CDP-DG). The resulting compound reacts with a glycerol 3-phosphate through a CDP-diacylglycerol-glycerol-3-phosphate 3-phosphatidyltransferase resulting in the release of cytidine monophosphate and phosphatidylglycerophosphate (PGP). PGP reacts with phosphatidylglycerophosphatase GEP4 resulting in the release of phosphatidylglycerol (PG). PG reacts with a CDP-DG through a cardiolipin synthase resulting in the release of CL and cytidine monophosphate. Cardiolipin remodelling begins with the removal of an acyl chain to form 1-monolysocardiolipin (1-MLCL) via the lipase Cld1p. This is followed by the enzyme Taz1p transferring an acyl chain from a phospholipid (e.g. phosphatidylcholine) to reform cardiolipin.

Reactions and transport:
1. Hydrogen Ion + Glycerone phosphate + NADPH => NADP + Glycerol 3-phosphate
2. (2E)-Hexadecenoyl-CoA + Glycerol 3-phosphate => Coenzyme A + 1-palmitoylglycerol 3-phosphate; catalysed by Glycerol-3-phosphate O-acyltransferase (GPT2, SCT1)
3. Palmityl-CoA + 1-palmitoylglycerol 3-phosphate => Coenzyme A + PA(14:1(9Z)/14:1(11Z)); catalysed by oleoyl-CoA: lysophosphatidate acyltransferase (LOA1, ALE1, TGL4, SLC1, TGL5)
4. Transport: PA(14:1(9Z)/14:1(11Z)) [Endoplasmic Reticulum] => PA(14:1(9Z)/14:1(11Z)) [Mitochondrial Outer Membrane]; transporter: ERMES COMPLEX (MMM1, MDM12, MDM10, MDM34)
5. Transport: PA(14:1(9Z)/14:1(11Z)) [Mitochondrial Outer Membrane] => PA(14:1(9Z)/14:1(11Z)) [Inner Membrane]; transporter: Ups1/Mdm35p heterodimer (UPS1, MDM35)
6. Cytidine triphosphate + Hydrogen Ion + PA(14:1(9Z)/14:1(11Z)) => CDP-DG(14:1(9Z)/14:1(11Z)) + Pyrophosphate; catalysed by Phosphatidate cytidylyltransferase (CDS1, TAM41); EC 2.7.7.41
7. CDP-DG(14:1(9Z)/14:1(11Z)) + Glycerol 3-phosphate => Cytidine monophosphate + PGP(16:0/16:0) + Hydrogen Ion; catalysed by CDP-diacylglycerol--glycerol-3-phosphate 3-phosphatidyltransferase (PGS1); EC 2.7.8.5
8. Water + PGP(16:0/16:0) => PG(16:0/16:0) + Phosphate; catalysed by Phosphatidylglycerophosphatase GEP4, mitochondrial (GEP4); EC 3.1.3.27
9. PG(16:0/16:0) + CDP-DG(18:0/20:0) => Cytidine monophosphate + Hydrogen Ion + CL(14:1(9Z)/14:1(11Z)/18:0/20:0); catalysed by Cardiolipin synthase (CMP-forming) (CRD1); EC 2.7.8.41
10. CL(14:1(9Z)/14:1(11Z)/18:0/20:0) => CL(14:1(9Z)/14:1(11Z)/18:0/20:0) (the change is not specified)
11. CL(14:1(9Z)/14:1(11Z)/18:0/20:0) => 1-MLCL(0:0/16:0/16:0/16:0); catalysed by lipase Cldp1 (CENPK1137D_3078)
12. 1-MLCL(0:0/16:0/16:0/16:0) => 2-MLCL(16:0/16:0/16:0/0:0)
13. 2-MLCL(16:0/16:0/16:0/0:0) => 2-MLCL(16:0/16:0/16:0/0:0) (the change is not specified)
14. 2-MLCL(16:0/16:0/16:0/0:0) => CL(14:1(9Z)/14:1(11Z)/18:0/20:0); catalysed by transacylase Taz1p (CENPK1137D_1833)

Proteins:
Glycerol-3-phosphate O-acyltransferase 2 (GPT2, P36148); Glycerol-3-phosphate O-acyltransferase 1 (SCT1, P32784); acyl-CoA:lyso-phospholipid acyltransferase (ALE1, Q08548); Probable 1-acyl-sn-glycerol-3-phosphate acyltransferase (SLC1, P33333); Lipase 4 (TGL4, P36165); Lysophosphatidic acid:oleoyl-CoA acyltransferase 1 (LOA1, Q06508); Lipase 5 (TGL5, Q12043); CDP-diacylglycerol--glycerol-3-phosphate 3-phosphatidyltransferase (PGS1, P25578); Phosphatidate cytidylyltransferase, mitochondrial (TAM41, P53230); Phosphatidylglycerophosphatase GEP4, mitochondrial (GEP4, P38812); Protein UPS1, mitochondrial (UPS1, Q05776); Mitochondrial distribution and morphology protein 34 (MDM34, P53083); Phosphatidate cytidylyltransferase (CDS1, P38221); Mitochondrial distribution and morphology protein 35 (MDM35, O60200); Maintenance of mitochondrial morphology protein 1 (MMM1, P41800); Mitochondrial distribution and morphology protein 10 (MDM10, P18409); Mitochondrial distribution and morphology protein 12 (MDM12, Q92328); Cardiolipin synthase (CMP-forming) (CRD1, Q07560); lipase Cldp1 (CENPK1137D_3078, N1P9W4); transacylase Taz1p (CENPK1137D_1833, N1NWI7)

Metabolites:
(2E)-Hexadecenoyl-CoA; 1-MLCL(0:0/16:0/16:0/16:0); 1-palmitoylglycerol 3-phosphate; 2-MLCL(16:0/16:0/16:0/0:0); CDP-DG(14:1(9Z)/14:1(11Z)); CDP-DG(18:0/20:0); CL(14:1(9Z)/14:1(11Z)/18:0/20:0); Coenzyme A; Cytidine monophosphate; Cytidine triphosphate; Glycerol 3-phosphate; Glycerone phosphate; Hydrogen Ion; NADP; NADPH; PA(14:1(9Z)/14:1(11Z)); PG(16:0/16:0); PGP(16:0/16:0); Palmityl-CoA; Phosphate; Pyrophosphate; Water